SGB_008 (petemeng/metagenomics-best-practices): xanthine and xanthosine salvage
Organism: an organism or community that the file does not name
13 reactions and 3 genes.
The model file names no subsystems; reactions are grouped by the subsystem or pathway that their identifiers have in BiGG, VMH, KEGG or MetaCyc, so a group may be only a fragment of its pathway.

1. Adenosine:phosphate alpha-D-ribosyltransferase, EC 2.4.2.1
   Phosphate + Adenosine <=> Adenine + Ribose 1-phosphate  (cytosol)
   Genes: SGB_008__k141_40751_2 or SGB_008__k141_55872_6
   KEGG R01561; MetaNetX MNXR103343

2. Deoxyadenosine:orthophosphate ribosyltransferase, EC 2.4.2.1
   Phosphate + Deoxyadenosine <=> Adenine + deoxyribose-1-phosphate  (cytosol)
   Genes: SGB_008__k141_40751_2 or SGB_008__k141_55872_6
   KEGG R02557; MetaNetX MNXR103344

3. Deoxyguanosine:orthophosphate ribosyltransferase, EC 2.4.2.1
   Phosphate + Deoxyguanosine <=> Guanine + deoxyribose-1-phosphate  (cytosol)
   Genes: SGB_008__k141_40751_2 or SGB_008__k141_55872_6
   KEGG R01969; MetaNetX MNXR103346

4. GMP:diphosphate 5-phospho-alpha-D-ribosyltransferase, EC 2.4.2.22
   PRPP + Guanine => PPi + H+ + GMP  (cytosol)
   Genes: SGB_008__k141_35951_3
   KEGG R01229; MetaNetX MNXR100409

5. guanosine:phosphate alpha-D-ribosyltransferase, EC 2.4.2.1
   Phosphate + Guanosine <=> Guanine + Ribose 1-phosphate  (cytosol)
   Genes: SGB_008__k141_40751_2 or SGB_008__k141_55872_6
   KEGG R02147; MetaNetX MNXR103345

6. inosine:phosphate alpha-D-ribosyltransferase, EC 2.4.2.1
   Phosphate + Inosine <=> Ribose 1-phosphate + HYXN  (cytosol)
   Genes: SGB_008__k141_40751_2 or SGB_008__k141_55872_6
   KEGG R01863; MetaNetX MNXR103347

7. Deoxyinosine:orthophosphate ribosyltransferase, EC 2.4.2.1
   Phosphate + Deoxyinosine <=> HYXN + deoxyribose-1-phosphate  (cytosol)
   Genes: SGB_008__k141_40751_2 or SGB_008__k141_55872_6
   KEGG R02748; MetaNetX MNXR103348

8. deoxyuridine:orthophosphate 2-deoxy-D-ribosyltransferase, EC 2.4.2.1
   Phosphate + Deoxyuridine <=> deoxyribose-1-phosphate + Uracil  (cytosol)
   Genes: SGB_008__k141_40751_2 or SGB_008__k141_55872_6
   KEGG R02484; MetaNetX MNXR97818

9. purine-nucleoside:phosphate ribosyltransferase, EC 2.4.2.1
   Phosphate + Nebularine <=> Ribose 1-phosphate + Purine  (cytosol)
   Genes: SGB_008__k141_40751_2 or SGB_008__k141_55872_6
   KEGG R08368; MetaNetX MNXR103350

10. N-Ribosylnicotinamide:orthophosphate ribosyltransferase, EC 2.4.2.1
   Phosphate + N-Ribosylnicotinamide => H+ + Ribose 1-phosphate + Nicotinamide  (cytosol)
   Genes: SGB_008__k141_40751_2 or SGB_008__k141_55872_6
   KEGG R02294; MetaNetX MNXR103048

11. Nicotinate D-ribonucleoside:orthophosphate ribosyltransferase, EC 2.4.2.1
   Phosphate + Nicotinate D-ribonucleoside => H+ + Ribose 1-phosphate + Niacin  (cytosol)
   Genes: SGB_008__k141_40751_2 or SGB_008__k141_55872_6
   KEGG R02295; MetaNetX MNXR102011

12. Xanthosine:orthophosphate ribosyltransferase, EC 2.4.2.1
   Phosphate + Xanthosine => Ribose 1-phosphate + XAN  (cytosol)
   Genes: SGB_008__k141_40751_2 or SGB_008__k141_55872_6
   KEGG R02297; MetaNetX MNXR103349

13. XMP:pyrophosphate phosphoribosyltransferase, EC 2.4.2.22
   PRPP + XAN => PPi + H+ + XMP  (cytosol)
   Genes: SGB_008__k141_35951_3
   KEGG R02142; MetaNetX MNXR105243

Genes: SGB_008__k141_35951_3, SGB_008__k141_40751_2, SGB_008__k141_55872_6